# Cyanoamino acid metabolism - Serratia sp. FS14
KEGG pathway serf00460
Organism: Serratia sp. FS14 (Prokaryotes > Bacteria > Enterobacteria > Serratia)
Derived from the reference map by orthology, which does not show that the pathway is active here.
Class: Metabolism > Metabolism of other amino acids

Reactions
  L-Aspartate => L-Asparagine. ATP + L-Aspartate + Ammonia <=> AMP + Diphosphate + L-Asparagine (R00483, EC 6.3.1.1). Catalysed by aspartate--ammonia ligase: L085_04400.
  L-Asparagine => L-Aspartate. L-Asparagine + H2O <=> L-Aspartate + Ammonia (R00485, EC 3.5.1.1). Catalysed by L-asparaginase: ansA (L085_15130), ansB (L085_20040); L-asparaginase / beta-aspartyl-peptidase: L085_20835.
  3-Cyano-L-alanine => gamma-Glutamyl-beta-cyanoalanine. 3-Cyano-L-alanine + L-Glutamate <=> gamma-Glutamyl-beta-cyanoalanine + H2O (R03970, EC 2.3.2.2). Catalysed by gamma-glutamyltranspeptidase / glutathione hydrolase: L085_16330, L085_23525.
  3-Aminopropiononitrile => gamma-Glutamyl-beta-aminopropiononitrile. 3-Aminopropiononitrile + L-Glutamate <=> gamma-Glutamyl-beta-aminopropiononitrile + H2O (R03971, EC 2.3.2.2). Catalysed by gamma-glutamyltranspeptidase / glutathione hydrolase: L085_16330, L085_23525.
  Dhurrin => (S)-4-Hydroxymandelonitrile. Dhurrin + H2O <=> (S)-4-Hydroxymandelonitrile + beta-D-Glucose (R10035, EC 3.2.1.21). Catalysed by beta-glucosidase: L085_21720.
  Glycine <=> L-Serine. 5,10-Methylenetetrahydrofolate + Glycine + H2O <=> Tetrahydrofolate + L-Serine (R00945, EC 2.1.2.1). Catalysed by glycine hydroxymethyltransferase: glyA (L085_09920).
  Prunasin => Mandelonitrile. Prunasin + H2O <=> Mandelonitrile + D-Glucose (R02558, EC 3.2.1.21). Catalysed by beta-glucosidase: L085_21720.
  Amygdalin => Prunasin. Prunasin + D-Glucose <=> Amygdalin + H2O (R02985, EC 3.2.1.21). Catalysed by beta-glucosidase: L085_21720.
  Lotaustralin => (2R)-2-Hydroxy-2-methylbutanenitrile. Lotaustralin + H2O <=> (2R)-2-Hydroxy-2-methylbutanenitrile + beta-D-Glucose (R10039, EC 3.2.1.21). Catalysed by beta-glucosidase: L085_21720.
  Linamarin => Acetone cyanohydrin. Linamarin + H2O <=> Acetone cyanohydrin + beta-D-Glucose (R10040, EC 3.2.1.21). Catalysed by beta-glucosidase: L085_21720.
